Galactose Metabolism (SMP0402268)

Organism: Buchnera aphidicola str. Cc (Cinara cedri)
Category: Metabolite Pathway / Metabolic
Propagated by homology from SMP0000841

Description:
Galactose can be synthesized through two pathways: melibiose degradation involving an alpha galactosidase and lactose degradation involving a beta galactosidase. Melibiose is first transported inside the cell through the melibiose:Li+/Na+/H+ symporter. Once inside the cell, melibiose is degraded through alpha galactosidase into an alpha-D-galactose and a beta-D-glucose. The beta-D-glucose is phosphorylated by a glucokinase to produce a beta-D-glucose-6-phosphate which can spontaneously be turned into a alpha D glucose 6 phosphate. This alpha D-glucose-6-phosphate is metabolized into a glucose -1-phosphate through a phosphoglucomutase-1. The glucose -1-phosphate is transformed into a uridine diphosphate glucose through UTP--glucose-1-phosphate uridylyltransferase. The product, uridine diphosphate glucose, can undergo a reversible reaction in which it can be turned into uridine diphosphategalactose through an UDP-glucose 4-epimerase. Galactose can also be produced by lactose degradation involving a lactose permease to uptake lactose from the environment and a beta-galactosidase to turn lactose into Beta-D-galactose. Beta-D-galactose can also be uptaken from the environment through a galactose proton symporter. Galactose is degraded through the following process: Beta-D-galactose is introduced into the cytoplasm through a galactose proton symporter, or it can be synthesized from an alpha lactose that is introduced into the cytoplasm through a lactose permease. Alpha lactose interacts with water through a beta-galactosidase resulting in a beta-D-glucose and beta-D-galactose. Beta-D-galactose is isomerized into D-galactose. D-Galactose undergoes phosphorylation through a galactokinase, hence producing galactose 1 phosphate. On the other side of the pathway, a gluose-1-phosphate (product of the interaction of alpha-D-glucose 6-phosphate with a phosphoglucomutase resulting in a alpha-D-glucose-1-phosphate, an isomer of Glucose 1-phosphate, or an isomer of Beta-D-glucose 1-phosphate) interacts with UTP and a hydrogen ion in order to produce a uridine diphosphate glucose. This is followed by the interaction of galactose-1-phosphate with an established amount of uridine diphosphate glucose through a galactose-1-phosphate uridylyltransferase, which in turn output a glucose-1-phosphate and a uridine diphosphate galactose. The glucose -1-phosphate is transformed into a uridine diphosphate glucose through UTP--glucose-1-phosphate uridylyltransferase. The product, uridine diphosphate glucose, can undergo a reversible reaction in which it can be turned into uridine diphosphategalactose through an UDP-glucose 4-epimerase, and so the cycle can keep going as long as more lactose or galactose is imported into the cell